Model Exported from COBRA Toolbox (emilpaulitz/PCM): MetaCyc:stachyose degradation
Organism: Arabidopsis thaliana
4 reactions and 6 genes.

- UDP-Glucose ⇌ UDP-alpha-D-galactose in the chloroplast. UDPG epimerase (EC 5.1.3.2), no gene assigned.
- UDP-Glucose + alpha-D-Galactose 1-phosphate ⇌ UDP-alpha-D-galactose + 2 H+, proton + Glucose 1-phosphate in the chloroplast. UDP-glucose:alpha-D-galactose-1-phosphate uridylyltransferase (EC 2.7.7.12), no gene assigned. Evidence and GPR from Uniprot or BRENDA
- Uridine triphosphate + alpha-D-Galactose 1-phosphate ⇌ Diphosphate, Pyrophosphate + UDP-alpha-D-galactose + H+, proton in the chloroplast. UTP:alpha-D-galactose-1-phosphate uridylyltransferase (EC 2.7.7.10, 2.7.7.64), encoded by Potri.002G077400 or Potri.005G183200 or Potri.019G034400 or Potri.006G233200. Evidence and GPR from Uniprot or BRENDA
- Adenosine 5-triphosphate + H+, proton + alpha-D-Galactose ⇌ Adenosine 5-diphosphate + alpha-D-Galactose 1-phosphate in the chloroplast. ATP:alpha-D-galactose 1-phosphotransferase (EC 2.7.1.6), encoded by Potri.008G102800 or Potri.010G148100. Evidence and GPR from Uniprot or BRENDA

Genes: Potri.008G102800, Potri.010G148100, Potri.002G077400, Potri.005G183200, Potri.019G034400, Potri.006G233200